One subsystem of 521006.8 (emmamglass/PATHGENN), a genome-scale metabolic model of Neisseria gonorrhoeae NCCP11945: 16 reactions and 12 genes.
The model file names no subsystems; reactions are grouped by the subsystem or pathway that their identifiers have in BiGG, VMH, KEGG or MetaCyc, so a group may be only a fragment of its pathway.
Identifiers like ngo:NGO1798 are KEGG genes, often of other species, which seem to stand in for this genome's matching genes.

reaction | equation | compartment | EC | gene rule | PMID
CTP:phosphatidate cytidyltransferase | CTP + 1,2-diacyl-sn-glycerol 3-phosphate ⇌ CDP-diacylglycerol + PPi | cytosol | 2.7.7.41 | ngo:NGO1798 | -
Phsophatidyl-L-serine carboxy-lyase | ps_BS + H+ ⇌ Phosphatidylethanolamine + CO2 | cytosol | 4.1.1.65 | lbj:LBJ_1632 or ngk:NGK_0310 or lmay:DPV73_12325 or lbl:LBL_1850 | -
Phosphatidylethanolamine 2-acylhydrolase | H2O + Phosphatidylethanolamine ⇌ L-2-Lysophosphatidylethanolamine + Carboxylic acid + H+ | cytosol | 3.1.1.4 | ngo:NGO1492 | -
Phosphatidylserine 1-acylhydrolase | H2O + ps_BS ⇌ 2-Acyl-sn-glycero-3-phosphoserine + Carboxylic acid + H+ | cytosol | 3.1.1.32 | ngo:NGO1492 | -
Phosphatidylethanolamine 1-acylhydrolase | H2O + Phosphatidylethanolamine ⇌ L-1-Lysophosphatidylethanolamine + Carboxylic acid + H+ | cytosol | 3.1.1.32 | ngo:NGO1492 | -
L-2-Lysophosphatidylethanolamine aldehydohydrolase | L-1-Lysophosphatidylethanolamine + H2O ⇌ Glycerophosphoethanolamine + Carboxylic acid + H+ | cytosol | 3.1.1.5 | aym:YM304_37040 | -
1-Acyl-sn-glycero-3-phosphoethanolamine aldehydohydrolase | H2O + L-2-Lysophosphatidylethanolamine ⇌ Carboxylic acid + H+ + Glycerophosphoethanolamine | cytosol | 3.1.1.5 | aym:YM304_37040 | -
2-Lysophosphatidylcholine Acylhydrolase | H2O + 2-Lysolecithin ⇌ Carboxylic acid + H+ + Glycerophosphocholine | cytosol | 3.1.1.5 | aym:YM304_37040 | -
2-Acyl-sn-glycero-3-phosphocholine acylhydrolase | H2O + 3-Lysolecithin ⇌ Glycerophosphocholine + H+ + Fatty acid | cytosol | 3.1.1.5 | aym:YM304_37040 | -
Phosphatidylcholine 2-acylhydrolase | Lecithin + H2O ⇌ 2-Lysolecithin + Fatty acid + H+ | cytosol | 3.1.1.4 | ngo:NGO1492 | -
Phosphatidylcholine 1-acylhydrolase | H2O + Lecithin ⇌ 3-Lysolecithin + H+ + Fatty acid | cytosol | 3.1.1.32 | ngo:NGO1492 | -
Phosphatidylglycerophosphate phosphohydrolase | Phosphatidylglycerophosphate + H2O ⇌ Phosphate + Phosphatidylglycerol | cytosol | 3.1.3.27 | ngk:NGK_1872 | -
cardiolipin synthase | 2 Phosphatidylglycerol ⇌ Glycerol + Cardiolipin | cytosol | 2.7.8.- | xph:XppCFBP6546_13635 or poa:CW731_04880 | -
Ethanolamine Ammonia-Lyase (Acetaldehyde-Forming) | Aminoethanol → NH3 + Acetaldehyde | cytosol | 4.3.1.7 | tjr:TherJR_0036 | -
1.1.1.8-RXN | Glycerol-3-phosphate + NAD ⇌ NADH + H+ + Glycerone-phosphate | cytosol | 1.1.1.8, 1.1.1.94 | ngo:NGO2021 | -
Glycerol-3-Phosphate Dehydrogenase (Nad(P)+)-(Nadp) | NADP + Glycerol-3-phosphate ⇌ NADPH + H+ + Glycerone-phosphate | cytosol | 1.1.1.94 | ngo:NGO2021 | -

Genes: ngo:NGO1798, lbj:LBJ_1632, ngk:NGK_0310, lmay:DPV73_12325, lbl:LBL_1850, xph:XppCFBP6546_13635, poa:CW731_04880, ngk:NGK_1872, ngo:NGO1492, aym:YM304_37040, tjr:TherJR_0036, ngo:NGO2021

Subsystem: Glycerophospholipid metabolism